One subsystem of modelPP_EST (edkerk/pcSecYeastSpecies), a genome-scale metabolic model of Komagataella phaffii GS115: 6212 reactions and 186 genes (part 21 of 29).
The model file names no subsystems; reactions are grouped by the subsystem or pathway that their identifiers have in BiGG, VMH, KEGG or MetaCyc, so a group may be only a fragment of its pathway.

4386. PAS_chr4_0008_Signal peptidase
   H2O [cytoplasm] + PAS_chr4_0008_translocate_3 [cytoplasm] → PAS_chr4_0008 [endoplasmic reticulum] + PAS_chr4_0008_sp [endoplasmic reticulum]

4387. PAS_chr4_0008_export sp to cytosol
   PAS_chr4_0008_sp [endoplasmic reticulum] → PAS_chr4_0008_sp [cytoplasm]

4388. PAS_chr4_0008_M9_Survaliancecplx formation of misfoled protein_Yos9p_Hrd1p_Hrd3p
   8 Ubiquitin_for_Transfer [cytoplasm] + PAS_chr4_0008_M9_misf_G5 [endoplasmic reticulum] → 8 Ubiquitin [cytoplasm] + PAS_chr4_0008_M9_misf_G6 [cytoplasm]

4389. PAS chr4 0008 M9 ERAD sec Dsk2p Rad23p Png1p Uba1p complex
   PAS_chr4_0008_M9_misf_G6 [cytoplasm] → 2 N-Acetyl-D-glucosamine 1-phosphate [cytoplasm] + 7 D-Mannose [endoplasmic reticulum] + PAS_chr4_0008_misfolding [cytoplasm]

4390. PAS_chr4_0008_M8_COPII_common_ERGLA_Sec12p_Sar1p_Sec23p_Sec24p_Erv29p COPII formation
   PAS_chr4_0008_M8_COP_coated [endoplasmic reticulum] → PAS_chr4_0008_M8_COP_coated [cytoplasm]

4391. PAS_chr4_0008_M8_COPII_common_ERGLA_Ypt1p_Uso1p_bug1p_Bet3p_Bet5p_Trs20p_Trs23p_Trs31p_Trs33p COPII fusion
   H2O [cytoplasm] + GTP [cytoplasm] + PAS_chr4_0008_M8_COP_coated [cytoplasm] → H+ [cytoplasm] + Phosphate [cytoplasm] + GDP [cytoplasm] + PAS_chr4_0008_M8 [Golgi]

4392. PAS chr4 0008 M8 GNG G4 mature LDSV Arf1p Sec3p Sec5p Sec6p Sec8p Sec10p Sec15p Exo70p Exo84p Sec4p Chc1p Clc1p
   H2O [cytoplasm] + GTP [cytoplasm] + PAS_chr4_0008_M8_GNG_G4_mature [Golgi] → H+ [cytoplasm] + Phosphate [cytoplasm] + GDP [cytoplasm] + PAS_chr4_0008_folding [cell envelope]

4393. FE2t_no_1_fwd_complex_formation
   PAS_chr4_0008_folding [cell envelope] → FE2t_no_1_fwd_complex [cytoplasm]

4394. Importing PAS_chr4_0011 into vm
   PAS_chr4_0011_peptide [cytoplasm] → PAS_chr4_0011_peptide [vacuolar membrane]

4395. export PAS_chr4_0011 subunit from vm
   PAS_chr4_0011_subunit [vacuolar membrane] → PAS_chr4_0011_subunit [cytoplasm]

4396. Importing PAS_chr4_0018 into m
   PAS_chr4_0018_peptide [cytoplasm] → PAS_chr4_0018_peptide [mitochondrion]

4397. export PAS_chr4_0018 subunit from m
   PAS_chr4_0018_subunit [mitochondrion] → PAS_chr4_0018_subunit [cytoplasm]

4398. PAS_chr4_0021_Post_translation_PSTA_sec_BIP_NEFS_complex
   14 H2O [cytoplasm] + 14 ATP [cytoplasm] + PAS_chr4_0021_translocate_3 [cytoplasm] → 14 H+ [cytoplasm] + 14 Phosphate [cytoplasm] + 14 ADP [cytoplasm] + PAS_chr4_0021 [endoplasmic reticulum]

4399. PAS_chr4_0021_Signal peptidase
   H2O [cytoplasm] + PAS_chr4_0021_translocate_3 [cytoplasm] → PAS_chr4_0021 [endoplasmic reticulum] + PAS_chr4_0021_sp [endoplasmic reticulum]

4400. PAS_chr4_0021_export sp to cytosol
   PAS_chr4_0021_sp [endoplasmic reticulum] → PAS_chr4_0021_sp [cytoplasm]

4401. PAS_chr4_0021_M9_Survaliancecplx formation of misfoled protein_Yos9p_Hrd1p_Hrd3p
   8 Ubiquitin_for_Transfer [cytoplasm] + PAS_chr4_0021_M9_misf_G5 [endoplasmic reticulum] → 8 Ubiquitin [cytoplasm] + PAS_chr4_0021_M9_misf_G6 [cytoplasm]

4402. PAS chr4 0021 M9 ERAD sec Dsk2p Rad23p Png1p Uba1p complex
   PAS_chr4_0021_M9_misf_G6 [cytoplasm] → 2 N-Acetyl-D-glucosamine 1-phosphate [cytoplasm] + 7 D-Mannose [endoplasmic reticulum] + PAS_chr4_0021_misfolding [cytoplasm]

4403. PAS_chr4_0021_M8_COPII_common_ERGLA_Sec12p_Sar1p_Sec23p_Sec24p_Erv29p COPII formation
   PAS_chr4_0021_M8_COP_coated [endoplasmic reticulum] → PAS_chr4_0021_M8_COP_coated [cytoplasm]

4404. PAS_chr4_0021_M8_COPII_common_ERGLA_Ypt1p_Uso1p_bug1p_Bet3p_Bet5p_Trs20p_Trs23p_Trs31p_Trs33p COPII fusion
   H2O [cytoplasm] + GTP [cytoplasm] + PAS_chr4_0021_M8_COP_coated [cytoplasm] → H+ [cytoplasm] + Phosphate [cytoplasm] + GDP [cytoplasm] + PAS_chr4_0021_M8 [Golgi]

4405. PAS chr4 0021 M8 GNG G4 mature transportFromGolgiToOthercompartment
   PAS_chr4_0021_M8_GNG_G4_mature [Golgi] → PAS_chr4_0021_folding [Golgi membrane]

4406. NDP3g_no_1_fwd_complex_formation
   PAS_chr4_0021_folding [Golgi membrane] → NDP3g_no_1_fwd_complex [cytoplasm]

4407. PAS_chr4_0052_Post_translation_PSTA_sec_BIP_NEFS_complex
   11 H2O [cytoplasm] + 11 ATP [cytoplasm] + PAS_chr4_0052_translocate_3 [cytoplasm] → 11 H+ [cytoplasm] + 11 Phosphate [cytoplasm] + 11 ADP [cytoplasm] + PAS_chr4_0052 [endoplasmic reticulum]

4408. PAS_chr4_0052_Signal peptidase
   H2O [cytoplasm] + PAS_chr4_0052_translocate_3 [cytoplasm] → PAS_chr4_0052 [endoplasmic reticulum] + PAS_chr4_0052_sp [endoplasmic reticulum]

4409. PAS_chr4_0052_export sp to cytosol
   PAS_chr4_0052_sp [endoplasmic reticulum] → PAS_chr4_0052_sp [cytoplasm]

4410. PAS chr4 0052 M9 ERADM sec Sbh1p Sss1p Ssh1p Cdc48p Ubx2p Ufd1p Npl4p complex
   8 Ubiquitin_for_Transfer [cytoplasm] + PAS_chr4_0052_M9_misf_G5 [endoplasmic reticulum] → 8 Ubiquitin [cytoplasm] + PAS_chr4_0052_M9_misf_G6 [cytoplasm]

4411. PAS chr4 0052 M9 ERAD sec Dsk2p Rad23p Png1p Uba1p complex
   PAS_chr4_0052_M9_misf_G6 [cytoplasm] → 6 N-Acetyl-D-glucosamine 1-phosphate [cytoplasm] + 21 D-Mannose [endoplasmic reticulum] + PAS_chr4_0052_misfolding [cytoplasm]

4412. PAS_chr4_0052_M8_COPII_common_ERGLA_Sec12p_Sar1p_Sec23p_Sec24p_Erv29p COPII formation
   PAS_chr4_0052_M8_COP_coated [endoplasmic reticulum] → PAS_chr4_0052_M8_COP_coated [cytoplasm]

4413. PAS_chr4_0052_M8_COPII_common_ERGLA_Ypt1p_Uso1p_bug1p_Bet3p_Bet5p_Trs20p_Trs23p_Trs31p_Trs33p COPII fusion
   H2O [cytoplasm] + GTP [cytoplasm] + PAS_chr4_0052_M8_COP_coated [cytoplasm] → H+ [cytoplasm] + Phosphate [cytoplasm] + GDP [cytoplasm] + PAS_chr4_0052_M8 [Golgi]

4414. PAS chr4 0052 M8 GNG G4 mature GLER COPI formation Arf1p Gea2p Rer1p Erd2p Cop1p Sec26p Sec27p Sec21p Ret2p Sec28p Ret3p
   2 H2O [cytoplasm] + 2 GTP [cytoplasm] + PAS_chr4_0052_M8_GNG_G4_mature [Golgi] → 2 H+ [cytoplasm] + 2 Phosphate [cytoplasm] + 2 GDP [cytoplasm] + PAS_chr4_0052_M8_GNG_G4_mature_COPI_G1 [cytoplasm]

4415. PAS chr4 0052 M8 GNG G4 mature GLER COPI uncoating and fission Rer1p Ret2p Cop1p Sec27p Sec21p Bet1p
   PAS_chr4_0052_M8_GNG_G4_mature_COPI_G1 [cytoplasm] → PAS_chr4_0052_mature [endoplasmic reticulum]

4416. PAS_chr4_0052_M8_GNG_G4_mature_GLER3_final demand
   PAS_chr4_0052_mature [endoplasmic reticulum] → PAS_chr4_0052_folding [endoplasmic reticulum membrane]

4417. DESAT18_10_no_1_fwd_complex_formation
   PAS_chr4_0052_folding [endoplasmic reticulum membrane] → DESAT18_10_no_1_fwd_complex [cytoplasm]

4418. PAS_chr4_0055_Post_translation_PSTA_sec_BIP_NEFS_complex
   14 H2O [cytoplasm] + 14 ATP [cytoplasm] + PAS_chr4_0055_translocate_3 [cytoplasm] → 14 H+ [cytoplasm] + 14 Phosphate [cytoplasm] + 14 ADP [cytoplasm] + PAS_chr4_0055 [endoplasmic reticulum]

4419. PAS_chr4_0055_Signal peptidase
   H2O [cytoplasm] + PAS_chr4_0055_translocate_3 [cytoplasm] → PAS_chr4_0055 [endoplasmic reticulum] + PAS_chr4_0055_sp [endoplasmic reticulum]

4420. PAS_chr4_0055_export sp to cytosol
   PAS_chr4_0055_sp [endoplasmic reticulum] → PAS_chr4_0055_sp [cytoplasm]

4421. PAS_chr4_0055_Survaliancecplx formation of misfoled protein_Yos9p_Hrd1p_Hrd3p
   8 Ubiquitin_for_Transfer [cytoplasm] + PAS_chr4_0055_misf_G5 [endoplasmic reticulum] → 8 Ubiquitin [cytoplasm] + PAS_chr4_0055_misf_G6 [cytoplasm]

4422. PAS_chr4_0055_COPII_common_ERGLA_Sec12p_Sar1p_Sec23p_Sec24p_Erv29p COPII formation
   PAS_chr4_0055_COP_coated [endoplasmic reticulum] → PAS_chr4_0055_COP_coated [cytoplasm]

4423. PAS_chr4_0055_COPII_common_ERGLA_Ypt1p_Uso1p_bug1p_Bet3p_Bet5p_Trs20p_Trs23p_Trs31p_Trs33p COPII fusion
   H2O [cytoplasm] + GTP [cytoplasm] + PAS_chr4_0055_COP_coated [cytoplasm] → H+ [cytoplasm] + Phosphate [cytoplasm] + GDP [cytoplasm] + PAS_chr4_0055 [Golgi]

4424. PAS chr4 0055 mature transportFromGolgiToOthercompartment
   PAS_chr4_0055_mature [Golgi] → PAS_chr4_0055_folding [mitochondrion]

4425. PPPGOm_no_1_fwd_complex_formation
   PAS_chr4_0055_folding [mitochondrion] → PPPGOm_no_1_fwd_complex [cytoplasm]

4426. PAS_chr4_0063_Post_translation_PSTA_sec_BIP_NEFS_complex
   12 H2O [cytoplasm] + 12 ATP [cytoplasm] + PAS_chr4_0063_translocate_3 [cytoplasm] → 12 H+ [cytoplasm] + 12 Phosphate [cytoplasm] + 12 ADP [cytoplasm] + PAS_chr4_0063 [endoplasmic reticulum]

4427. PAS_chr4_0063_Signal peptidase
   H2O [cytoplasm] + PAS_chr4_0063_translocate_3 [cytoplasm] → PAS_chr4_0063 [endoplasmic reticulum] + PAS_chr4_0063_sp [endoplasmic reticulum]

4428. PAS_chr4_0063_export sp to cytosol
   PAS_chr4_0063_sp [endoplasmic reticulum] → PAS_chr4_0063_sp [cytoplasm]

4429. PAS chr4 0063 M9 ERADM sec Sbh1p Sss1p Ssh1p Cdc48p Ubx2p Ufd1p Npl4p complex
   8 Ubiquitin_for_Transfer [cytoplasm] + PAS_chr4_0063_M9_misf_G5 [endoplasmic reticulum] → 8 Ubiquitin [cytoplasm] + PAS_chr4_0063_M9_misf_G6 [cytoplasm]

4430. PAS chr4 0063 M9 ERAD sec Dsk2p Rad23p Png1p Uba1p complex
   PAS_chr4_0063_M9_misf_G6 [cytoplasm] → 2 N-Acetyl-D-glucosamine 1-phosphate [cytoplasm] + 7 D-Mannose [endoplasmic reticulum] + PAS_chr4_0063_misfolding [cytoplasm]

4431. PAS_chr4_0063_M8_COPII_common_ERGLA_Sec12p_Sar1p_Sec23p_Sec24p_Erv29p COPII formation
   PAS_chr4_0063_M8_COP_coated [endoplasmic reticulum] → PAS_chr4_0063_M8_COP_coated [cytoplasm]

4432. PAS_chr4_0063_M8_COPII_common_ERGLA_Ypt1p_Uso1p_bug1p_Bet3p_Bet5p_Trs20p_Trs23p_Trs31p_Trs33p COPII fusion
   H2O [cytoplasm] + GTP [cytoplasm] + PAS_chr4_0063_M8_COP_coated [cytoplasm] → H+ [cytoplasm] + Phosphate [cytoplasm] + GDP [cytoplasm] + PAS_chr4_0063_M8 [Golgi]

4433. PAS chr4 0063 M8 GNG G4 mature GLER COPI formation Arf1p Gea2p Rer1p Erd2p Cop1p Sec26p Sec27p Sec21p Ret2p Sec28p Ret3p
   2 H2O [cytoplasm] + 2 GTP [cytoplasm] + PAS_chr4_0063_M8_GNG_G4_mature [Golgi] → 2 H+ [cytoplasm] + 2 Phosphate [cytoplasm] + 2 GDP [cytoplasm] + PAS_chr4_0063_M8_GNG_G4_mature_COPI_G1 [cytoplasm]

4434. PAS chr4 0063 M8 GNG G4 mature GLER COPI uncoating and fission Rer1p Ret2p Cop1p Sec27p Sec21p Bet1p
   PAS_chr4_0063_M8_GNG_G4_mature_COPI_G1 [cytoplasm] → PAS_chr4_0063_mature [endoplasmic reticulum]

4435. PAS_chr4_0063_M8_GNG_G4_mature_GLER3_final demand
   PAS_chr4_0063_mature [endoplasmic reticulum] → PAS_chr4_0063_folding [endoplasmic reticulum membrane]

4436. C14STR_no_2_fwd_complex_formation
   PAS_chr4_0063_folding [endoplasmic reticulum membrane] → C14STR_no_2_fwd_complex [cytoplasm]

4437. C24STRer_no_1_fwd_complex_formation
   PAS_chr4_0063_folding [endoplasmic reticulum membrane] → C24STRer_no_1_fwd_complex [cytoplasm]

4438. Importing PAS_chr4_0101 into m
   PAS_chr4_0101_peptide [cytoplasm] → PAS_chr4_0101_peptide [mitochondrion]

4439. export PAS_chr4_0101 subunit from m
   PAS_chr4_0101_subunit [mitochondrion] → PAS_chr4_0101_subunit [cytoplasm]

4440. PAS_chr4_0111_Post_translation_PSTA_sec_BIP_NEFS_complex
   14 H2O [cytoplasm] + 14 ATP [cytoplasm] + PAS_chr4_0111_translocate_3 [cytoplasm] → 14 H+ [cytoplasm] + 14 Phosphate [cytoplasm] + 14 ADP [cytoplasm] + PAS_chr4_0111 [endoplasmic reticulum]

4441. PAS_chr4_0111_Signal peptidase
   H2O [cytoplasm] + PAS_chr4_0111_translocate_3 [cytoplasm] → PAS_chr4_0111 [endoplasmic reticulum] + PAS_chr4_0111_sp [endoplasmic reticulum]

4442. PAS_chr4_0111_export sp to cytosol
   PAS_chr4_0111_sp [endoplasmic reticulum] → PAS_chr4_0111_sp [cytoplasm]

4443. PAS chr4 0111 M9 ERADM sec Sbh1p Sss1p Ssh1p Cdc48p Ubx2p Ufd1p Npl4p complex
   8 Ubiquitin_for_Transfer [cytoplasm] + PAS_chr4_0111_M9_misf_G5 [endoplasmic reticulum] → 8 Ubiquitin [cytoplasm] + PAS_chr4_0111_M9_misf_G6 [cytoplasm]

4444. PAS chr4 0111 M9 ERAD sec Dsk2p Rad23p Png1p Uba1p complex
   PAS_chr4_0111_M9_misf_G6 [cytoplasm] → 4 N-Acetyl-D-glucosamine 1-phosphate [cytoplasm] + 14 D-Mannose [endoplasmic reticulum] + PAS_chr4_0111_misfolding [cytoplasm]

4445. PAS_chr4_0111_M8_COPII_common_ERGLA_Sec12p_Sar1p_Sec23p_Sec24p_Erv29p COPII formation
   PAS_chr4_0111_M8_COP_coated [endoplasmic reticulum] → PAS_chr4_0111_M8_COP_coated [cytoplasm]

4446. PAS_chr4_0111_M8_COPII_common_ERGLA_Ypt1p_Uso1p_bug1p_Bet3p_Bet5p_Trs20p_Trs23p_Trs31p_Trs33p COPII fusion
   H2O [cytoplasm] + GTP [cytoplasm] + PAS_chr4_0111_M8_COP_coated [cytoplasm] → H+ [cytoplasm] + Phosphate [cytoplasm] + GDP [cytoplasm] + PAS_chr4_0111_M8 [Golgi]

4447. PAS chr4 0111 M8 GNG G4 mature GLER COPI formation Arf1p Gea2p Rer1p Erd2p Cop1p Sec26p Sec27p Sec21p Ret2p Sec28p Ret3p
   2 H2O [cytoplasm] + 2 GTP [cytoplasm] + PAS_chr4_0111_M8_GNG_G4_mature [Golgi] → 2 H+ [cytoplasm] + 2 Phosphate [cytoplasm] + 2 GDP [cytoplasm] + PAS_chr4_0111_M8_GNG_G4_mature_COPI_G1 [cytoplasm]

4448. PAS chr4 0111 M8 GNG G4 mature GLER COPI uncoating and fission Rer1p Ret2p Cop1p Sec27p Sec21p Bet1p
   PAS_chr4_0111_M8_GNG_G4_mature_COPI_G1 [cytoplasm] → PAS_chr4_0111_mature [endoplasmic reticulum]

4449. PAS_chr4_0111_M8_GNG_G4_mature_GLER3_final demand
   PAS_chr4_0111_mature [endoplasmic reticulum] → PAS_chr4_0111_folding [endoplasmic reticulum membrane]

4450. METt2r_no_7_fwd_complex_formation
   PAS_chr4_0111_folding [endoplasmic reticulum membrane] → METt2r_no_7_fwd_complex [cytoplasm]

4451. METt2r_no_7_rvs_complex_formation
   PAS_chr4_0111_folding [endoplasmic reticulum membrane] → METt2r_no_7_rvs_complex [cytoplasm]

4452. Importing PAS_chr4_0120 into m
   PAS_chr4_0120_peptide [cytoplasm] → PAS_chr4_0120_peptide [mitochondrion]

4453. export PAS_chr4_0120 subunit from m
   PAS_chr4_0120_subunit [mitochondrion] → PAS_chr4_0120_subunit [cytoplasm]

4454. Importing PAS_chr4_0122 into m
   PAS_chr4_0122_peptide [cytoplasm] → PAS_chr4_0122_peptide [mitochondrion]

4455. export PAS_chr4_0122 subunit from m
   PAS_chr4_0122_subunit [mitochondrion] → PAS_chr4_0122_subunit [cytoplasm]

4456. Importing PAS_chr4_0138 into m
   PAS_chr4_0138_peptide [cytoplasm] → PAS_chr4_0138_peptide [mitochondrion]

4457. export PAS_chr4_0138 subunit from m
   PAS_chr4_0138_subunit [mitochondrion] → PAS_chr4_0138_subunit [cytoplasm]

4458. Importing PAS_chr4_0142 into m
   PAS_chr4_0142_peptide [cytoplasm] → PAS_chr4_0142_peptide [mitochondrion]

4459. export PAS_chr4_0142 subunit from m
   PAS_chr4_0142_subunit [mitochondrion] → PAS_chr4_0142_subunit [cytoplasm]

4460. PAS_chr4_0149 Signal peptidase
   H2O [cytoplasm] + PAS_chr4_0149_translocate_3 [cytoplasm] → PAS_chr4_0149 [endoplasmic reticulum] + PAS_chr4_0149_sp [endoplasmic reticulum]

4461. PAS_chr4_0149_export sp to cytosol
   PAS_chr4_0149_sp [endoplasmic reticulum] → PAS_chr4_0149_sp [cytoplasm]

4462. PAS chr4 0149 M9 ERADM sec Sbh1p Sss1p Ssh1p Cdc48p Ubx2p Ufd1p Npl4p complex
   8 Ubiquitin_for_Transfer [cytoplasm] + PAS_chr4_0149_M9_misf_G5 [endoplasmic reticulum] → 8 Ubiquitin [cytoplasm] + PAS_chr4_0149_M9_misf_G6 [cytoplasm]

4463. PAS chr4 0149 M9 ERAD sec Dsk2p Rad23p Png1p Uba1p complex
   PAS_chr4_0149_M9_misf_G6 [cytoplasm] → 4 N-Acetyl-D-glucosamine 1-phosphate [cytoplasm] + 14 D-Mannose [endoplasmic reticulum] + PAS_chr4_0149_misfolding [cytoplasm]

4464. PAS_chr4_0149_M8_COPII_common_ERGLA_Sec12p_Sar1p_Sec23p_Sec24p_Erv29p COPII formation
   PAS_chr4_0149_M8_COP_coated [endoplasmic reticulum] → PAS_chr4_0149_M8_COP_coated [cytoplasm]

4465. PAS_chr4_0149_M8_COPII_common_ERGLA_Ypt1p_Uso1p_bug1p_Bet3p_Bet5p_Trs20p_Trs23p_Trs31p_Trs33p COPII fusion
   H2O [cytoplasm] + GTP [cytoplasm] + PAS_chr4_0149_M8_COP_coated [cytoplasm] → H+ [cytoplasm] + Phosphate [cytoplasm] + GDP [cytoplasm] + PAS_chr4_0149_M8 [Golgi]

4466. PAS chr4 0149 M8 GNG G4 mature GLER COPI formation Arf1p Gea2p Rer1p Erd2p Cop1p Sec26p Sec27p Sec21p Ret2p Sec28p Ret3p
   2 H2O [cytoplasm] + 2 GTP [cytoplasm] + PAS_chr4_0149_M8_GNG_G4_mature [Golgi] → 2 H+ [cytoplasm] + 2 Phosphate [cytoplasm] + 2 GDP [cytoplasm] + PAS_chr4_0149_M8_GNG_G4_mature_COPI_G1 [cytoplasm]

4467. PAS chr4 0149 M8 GNG G4 mature GLER COPI uncoating and fission Rer1p Ret2p Cop1p Sec27p Sec21p Bet1p
   PAS_chr4_0149_M8_GNG_G4_mature_COPI_G1 [cytoplasm] → PAS_chr4_0149_mature [endoplasmic reticulum]

4468. PAS_chr4_0149_M8_GNG_G4_mature_GLER3_final demand
   PAS_chr4_0149_mature [endoplasmic reticulum] → PAS_chr4_0149_folding [endoplasmic reticulum membrane]

4469. C22STDSx_no_4_fwd_complex_formation
   PAS_chr4_0149_folding [endoplasmic reticulum membrane] → C22STDSx_no_4_fwd_complex [cytoplasm]

4470. LNS14DMx_no_4_fwd_complex_formation
   PAS_chr4_0149_folding [endoplasmic reticulum membrane] → LNS14DMx_no_4_fwd_complex [cytoplasm]

4471. FCYTB5R_no_1_fwd_complex_formation
   PAS_chr4_0149_folding [endoplasmic reticulum membrane] → FCYTB5R_no_1_fwd_complex [cytoplasm]

4472. SQLErx_no_4_fwd_complex_formation
   PAS_chr4_0149_folding [endoplasmic reticulum membrane] → SQLErx_no_4_fwd_complex [cytoplasm]

4473. Importing PAS_chr4_0152 into p
   PAS_chr4_0152_peptide [cytoplasm] → PAS_chr4_0152_peptide [peroxisome]

4474. export PAS_chr4_0152 subunit from p
   PAS_chr4_0152_subunit [peroxisome] → PAS_chr4_0152_subunit [cytoplasm]

4475. PAS_chr4_0153 Signal peptidase
   H2O [cytoplasm] + PAS_chr4_0153_translocate_3 [cytoplasm] → PAS_chr4_0153 [endoplasmic reticulum] + PAS_chr4_0153_sp [endoplasmic reticulum]

4476. PAS_chr4_0153_export sp to cytosol
   PAS_chr4_0153_sp [endoplasmic reticulum] → PAS_chr4_0153_sp [cytoplasm]

4477. PAS_chr4_0153_GPI_G6_M9_Survaliancecplx formation of misfoled protein_Yos9p_Hrd1p_Hrd3p
   8 Ubiquitin_for_Transfer [cytoplasm] + PAS_chr4_0153_GPI_G6_M9_misf_G5 [endoplasmic reticulum] → 8 Ubiquitin [cytoplasm] + PAS_chr4_0153_GPI_G6_M9_misf_G6 [cytoplasm]

4478. PAS chr4 0153 GPI G6 M9 ERAD sec Dsk2p Rad23p Png1p Uba1p complex
   PAS_chr4_0153_GPI_G6_M9_misf_G6 [cytoplasm] → 10 N-Acetyl-D-glucosamine 1-phosphate [cytoplasm] + 35 D-Mannose [endoplasmic reticulum] + PAS_chr4_0153_misfolding [cytoplasm]

4479. PAS_chr4_0153_GPI_G6_M8_COPII_GPI_ERGLB_Sec13p_Sec31p_Sec16p_Sed4p_Sec5p_Sec17p COPII formation
   PAS_chr4_0153_GPI_G6_M8_GPI_G1_COP [endoplasmic reticulum] → PAS_chr4_0153_GPI_G6_M8_GPI_G2_COP [cytoplasm]

4480. PAS_chr4_0153_GPI_G6_M8_COPII_GPI_ERGLB_Ypt1p_Uso1p_Bet3p_Bet5p_Trs20p_Trs23p_Trs31p_Trs33p_complex COPII fusion
   H2O [cytoplasm] + GTP [cytoplasm] + PAS_chr4_0153_GPI_G6_M8_GPI_G2_COP [cytoplasm] → H+ [cytoplasm] + Phosphate [cytoplasm] + GDP [cytoplasm] + PAS_chr4_0153_GPI_G6_M8 [Golgi]

4481. PAS chr4 0153 GPI G6 M8 GNG G4 mature HDSVI Arf1p Pep12p Swa2p Chc1p Clc1p Apl4p Apl2p Apm1p Aps1p
   H2O [cytoplasm] + GTP [cytoplasm] + PAS_chr4_0153_GPI_G6_M8_GNG_G4_mature [Golgi] → H+ [cytoplasm] + Phosphate [cytoplasm] + GDP [cytoplasm] + PAS_chr4_0153_GPI_G6_M8_GNG_G4_mature [cell envelope]

4482. PAS chr4 0153 GPI G6 M8 GNG G4 mature HDSVII Vps1p Chc1p Clc1p
   H2O [cytoplasm] + GTP [cytoplasm] + PAS_chr4_0153_GPI_G6_M8_GNG_G4_mature [cell envelope] → H+ [cytoplasm] + Phosphate [cytoplasm] + GDP [cytoplasm] + PAS_chr4_0153_folding [extracellular]

4483. pla2_2e_no_1_fwd_complex_formation
   PAS_chr4_0153_folding [extracellular] → pla2_2e_no_1_fwd_complex [cytoplasm]

4484. plbpc_ppe2_no_1_fwd_complex_formation
   PAS_chr4_0153_folding [extracellular] → plbpc_ppe2_no_1_fwd_complex [cytoplasm]

4485. PLBP1I_PPe_no_1_fwd_complex_formation
   PAS_chr4_0153_folding [extracellular] → PLBP1I_PPe_no_1_fwd_complex [cytoplasm]

4486. LPASE_no_2_fwd_complex_formation
   PAS_chr4_0153_folding [extracellular] → LPASE_no_2_fwd_complex [cytoplasm]

4487. lplipa2_no_1_fwd_complex_formation
   PAS_chr4_0153_folding [extracellular] → lplipa2_no_1_fwd_complex [cytoplasm]

4488. pla2_2_no_1_fwd_complex_formation
   PAS_chr4_0153_folding [extracellular] → pla2_2_no_1_fwd_complex [cytoplasm]

4489. plipa2_no_1_fwd_complex_formation
   PAS_chr4_0153_folding [extracellular] → plipa2_no_1_fwd_complex [cytoplasm]

4490. Importing PAS_chr4_0178 into n
   PAS_chr4_0178_peptide [cytoplasm] → PAS_chr4_0178_peptide [nucleus]

4491. export PAS_chr4_0178 subunit from n
   PAS_chr4_0178_subunit [nucleus] → PAS_chr4_0178_subunit [cytoplasm]

4492. PAS_chr4_0198_Post_translation_PSTA_sec_BIP_NEFS_complex
   5 H2O [cytoplasm] + 5 ATP [cytoplasm] + PAS_chr4_0198_translocate_3 [cytoplasm] → 5 H+ [cytoplasm] + 5 Phosphate [cytoplasm] + 5 ADP [cytoplasm] + PAS_chr4_0198 [endoplasmic reticulum]

4493. PAS_chr4_0198_Signal peptidase
   H2O [cytoplasm] + PAS_chr4_0198_translocate_3 [cytoplasm] → PAS_chr4_0198 [endoplasmic reticulum] + PAS_chr4_0198_sp [endoplasmic reticulum]

4494. PAS_chr4_0198_export sp to cytosol
   PAS_chr4_0198_sp [endoplasmic reticulum] → PAS_chr4_0198_sp [cytoplasm]

4495. PAS_chr4_0198_M9_Survaliancecplx formation of misfoled protein_Yos9p_Hrd1p_Hrd3p
   8 Ubiquitin_for_Transfer [cytoplasm] + PAS_chr4_0198_M9_misf_G5 [endoplasmic reticulum] → 8 Ubiquitin [cytoplasm] + PAS_chr4_0198_M9_misf_G6 [cytoplasm]

4496. PAS chr4 0198 M9 ERAD sec Dsk2p Rad23p Png1p Uba1p complex
   PAS_chr4_0198_M9_misf_G6 [cytoplasm] → 2 N-Acetyl-D-glucosamine 1-phosphate [cytoplasm] + 7 D-Mannose [endoplasmic reticulum] + PAS_chr4_0198_misfolding [cytoplasm]

4497. PAS_chr4_0198_M8_COPII_common_ERGLA_Sec12p_Sar1p_Sec23p_Sec24p_Erv29p COPII formation
   PAS_chr4_0198_M8_COP_coated [endoplasmic reticulum] → PAS_chr4_0198_M8_COP_coated [cytoplasm]

4498. PAS_chr4_0198_M8_COPII_common_ERGLA_Ypt1p_Uso1p_Bet3p_Bet5p_Trs20p_Trs23p_Trs31p_Trs33p COPII fusion
   H2O [cytoplasm] + GTP [cytoplasm] + PAS_chr4_0198_M8_COP_coated [cytoplasm] → H+ [cytoplasm] + Phosphate [cytoplasm] + GDP [cytoplasm] + PAS_chr4_0198_M8 [Golgi]

4499. PAS chr4 0198 M8 GNG G4 mature GLER COPI formation Arf1p Gea2p Rer1p Erd2p Cop1p Sec26p Sec27p Sec21p Ret2p Sec28p Ret3p
   2 H2O [cytoplasm] + 2 GTP [cytoplasm] + PAS_chr4_0198_M8_GNG_G4_mature [Golgi] → 2 H+ [cytoplasm] + 2 Phosphate [cytoplasm] + 2 GDP [cytoplasm] + PAS_chr4_0198_M8_GNG_G4_mature_COPI_G1 [cytoplasm]

4500. PAS chr4 0198 M8 GNG G4 mature GLER COPI uncoating and fission Rer1p Ret2p Cop1p Sec27p Sec21p Bet1p
   PAS_chr4_0198_M8_GNG_G4_mature_COPI_G1 [cytoplasm] → PAS_chr4_0198_mature [endoplasmic reticulum]

4501. PAS_chr4_0198_M8_GNG_G4_mature_GLER3_final demand
   PAS_chr4_0198_mature [endoplasmic reticulum] → PAS_chr4_0198_folding [endoplasmic reticulum membrane]

4502. C8STI_no_1_fwd_complex_formation
   PAS_chr4_0198_folding [endoplasmic reticulum membrane] → C8STI_no_1_fwd_complex [cytoplasm]

4503. Importing PAS_chr4_0210 into m
   PAS_chr4_0210_peptide [cytoplasm] → PAS_chr4_0210_peptide [mitochondrion]

4504. export PAS_chr4_0210 subunit from m
   PAS_chr4_0210_subunit [mitochondrion] → PAS_chr4_0210_subunit [cytoplasm]

4505. Importing PAS_chr4_0213 into m
   PAS_chr4_0213_peptide [cytoplasm] → PAS_chr4_0213_peptide [mitochondrion]

4506. export PAS_chr4_0213 subunit from m
   PAS_chr4_0213_subunit [mitochondrion] → PAS_chr4_0213_subunit [cytoplasm]

4507. Importing PAS_chr4_0219 into v
   PAS_chr4_0219_peptide [cytoplasm] → PAS_chr4_0219_peptide [vacuole]

4508. export PAS_chr4_0219 subunit from v
   PAS_chr4_0219_subunit [vacuole] → PAS_chr4_0219_subunit [cytoplasm]

4509. Importing PAS_chr4_0228 into m
   PAS_chr4_0228_peptide [cytoplasm] → PAS_chr4_0228_peptide [mitochondrion]

4510. export PAS_chr4_0228 subunit from m
   PAS_chr4_0228_subunit [mitochondrion] → PAS_chr4_0228_subunit [cytoplasm]

4511. Importing PAS_chr4_0229 into n
   PAS_chr4_0229_peptide [cytoplasm] → PAS_chr4_0229_peptide [nucleus]

4512. export PAS_chr4_0229 subunit from n
   PAS_chr4_0229_subunit [nucleus] → PAS_chr4_0229_subunit [cytoplasm]

4513. Importing PAS_chr4_0239 into n
   PAS_chr4_0239_peptide [cytoplasm] → PAS_chr4_0239_peptide [nucleus]

4514. export PAS_chr4_0239 subunit from n
   PAS_chr4_0239_subunit [nucleus] → PAS_chr4_0239_subunit [cytoplasm]

4515. Importing PAS_chr4_0245 into m
   PAS_chr4_0245_peptide [cytoplasm] → PAS_chr4_0245_peptide [mitochondrion]

4516. export PAS_chr4_0245 subunit from m
   PAS_chr4_0245_subunit [mitochondrion] → PAS_chr4_0245_subunit [cytoplasm]

4517. Importing PAS_chr4_0248 into m
   PAS_chr4_0248_peptide [cytoplasm] → PAS_chr4_0248_peptide [mitochondrion]

4518. export PAS_chr4_0248 subunit from m
   PAS_chr4_0248_subunit [mitochondrion] → PAS_chr4_0248_subunit [cytoplasm]

4519. PAS_chr4_0254_Post_translation_PSTA_sec_BIP_NEFS_complex
   16 H2O [cytoplasm] + 16 ATP [cytoplasm] + PAS_chr4_0254_translocate_3 [cytoplasm] → 16 H+ [cytoplasm] + 16 Phosphate [cytoplasm] + 16 ADP [cytoplasm] + PAS_chr4_0254 [endoplasmic reticulum]

4520. PAS_chr4_0254_Signal peptidase
   H2O [cytoplasm] + PAS_chr4_0254_translocate_3 [cytoplasm] → PAS_chr4_0254 [endoplasmic reticulum] + PAS_chr4_0254_sp [endoplasmic reticulum]

4521. PAS_chr4_0254_export sp to cytosol
   PAS_chr4_0254_sp [endoplasmic reticulum] → PAS_chr4_0254_sp [cytoplasm]

4522. PAS chr4 0254 M9 ERADM sec Sbh1p Sss1p Ssh1p Cdc48p Ubx2p Ufd1p Npl4p complex
   8 Ubiquitin_for_Transfer [cytoplasm] + PAS_chr4_0254_M9_misf_G5 [endoplasmic reticulum] → 8 Ubiquitin [cytoplasm] + PAS_chr4_0254_M9_misf_G6 [cytoplasm]

4523. PAS chr4 0254 M9 ERAD sec Dsk2p Rad23p Png1p Uba1p complex
   PAS_chr4_0254_M9_misf_G6 [cytoplasm] → 4 N-Acetyl-D-glucosamine 1-phosphate [cytoplasm] + 14 D-Mannose [endoplasmic reticulum] + PAS_chr4_0254_misfolding [cytoplasm]

4524. PAS_chr4_0254_M8_COPII_common_ERGLA_Sec12p_Sar1p_Sec23p_Sec24p_Erv29p COPII formation
   PAS_chr4_0254_M8_COP_coated [endoplasmic reticulum] → PAS_chr4_0254_M8_COP_coated [cytoplasm]

4525. PAS_chr4_0254_M8_COPII_common_ERGLA_Ypt1p_Uso1p_bug1p_Bet3p_Bet5p_Trs20p_Trs23p_Trs31p_Trs33p COPII fusion
   H2O [cytoplasm] + GTP [cytoplasm] + PAS_chr4_0254_M8_COP_coated [cytoplasm] → H+ [cytoplasm] + Phosphate [cytoplasm] + GDP [cytoplasm] + PAS_chr4_0254_M8 [Golgi]

4526. PAS chr4 0254 M8 GNG G4 mature GLER COPI formation Arf1p Gea2p Rer1p Erd2p Cop1p Sec26p Sec27p Sec21p Ret2p Sec28p Ret3p
   2 H2O [cytoplasm] + 2 GTP [cytoplasm] + PAS_chr4_0254_M8_GNG_G4_mature [Golgi] → 2 H+ [cytoplasm] + 2 Phosphate [cytoplasm] + 2 GDP [cytoplasm] + PAS_chr4_0254_M8_GNG_G4_mature_COPI_G1 [cytoplasm]

4527. PAS chr4 0254 M8 GNG G4 mature GLER COPI uncoating and fission Rer1p Ret2p Cop1p Sec27p Sec21p Bet1p
   PAS_chr4_0254_M8_GNG_G4_mature_COPI_G1 [cytoplasm] → PAS_chr4_0254_mature [endoplasmic reticulum]

4528. PAS_chr4_0254_M8_GNG_G4_mature_GLER3_final demand
   PAS_chr4_0254_mature [endoplasmic reticulum] → PAS_chr4_0254_folding [endoplasmic reticulum membrane]

4529. PUTA3_no_2_fwd_complex_formation
   PAS_chr4_0254_folding [endoplasmic reticulum membrane] → PUTA3_no_2_fwd_complex [cytoplasm]

4530. PUTA3_no_2_rvs_complex_formation
   PAS_chr4_0254_folding [endoplasmic reticulum membrane] → PUTA3_no_2_rvs_complex [cytoplasm]

4531. PAS_chr4_0259_Post_translation_PSTA_sec_BIP_NEFS_complex
   12 H2O [cytoplasm] + 12 ATP [cytoplasm] + PAS_chr4_0259_translocate_3 [cytoplasm] → 12 H+ [cytoplasm] + 12 Phosphate [cytoplasm] + 12 ADP [cytoplasm] + PAS_chr4_0259 [endoplasmic reticulum]

4532. PAS_chr4_0259_Signal peptidase
   H2O [cytoplasm] + PAS_chr4_0259_translocate_3 [cytoplasm] → PAS_chr4_0259 [endoplasmic reticulum] + PAS_chr4_0259_sp [endoplasmic reticulum]

4533. PAS_chr4_0259_export sp to cytosol
   PAS_chr4_0259_sp [endoplasmic reticulum] → PAS_chr4_0259_sp [cytoplasm]

4534. PAS_chr4_0259_ERADM_sec_Sbh1p_Sss1p_Ssh1p_Cdc48p_Ubx2p_Ufd1p_Npl4p_complex
   8 Ubiquitin_for_Transfer [cytoplasm] + PAS_chr4_0259_misf_G5 [endoplasmic reticulum] → 8 Ubiquitin [cytoplasm] + PAS_chr4_0259_misf_G6 [cytoplasm]

4535. PAS_chr4_0259_COPII_common_ERGLA_Sec12p_Sar1p_Sec23p_Sec24p_Erv29p COPII formation
   PAS_chr4_0259_COP_coated [endoplasmic reticulum] → PAS_chr4_0259_COP_coated [cytoplasm]

4536. PAS_chr4_0259_COPII_common_ERGLA_Ypt1p_Uso1p_bug1p_Bet3p_Bet5p_Trs20p_Trs23p_Trs31p_Trs33p COPII fusion
   H2O [cytoplasm] + GTP [cytoplasm] + PAS_chr4_0259_COP_coated [cytoplasm] → H+ [cytoplasm] + Phosphate [cytoplasm] + GDP [cytoplasm] + PAS_chr4_0259 [Golgi]

4537. PAS chr4 0259 mature GLER COPI formation Arf1p Gea2p Rer1p Erd2p Cop1p Sec26p Sec27p Sec21p Ret2p Sec28p Ret3p
   2 H2O [cytoplasm] + 2 GTP [cytoplasm] + PAS_chr4_0259_mature [Golgi] → 2 H+ [cytoplasm] + 2 Phosphate [cytoplasm] + 2 GDP [cytoplasm] + PAS_chr4_0259_mature_COPI_G1 [cytoplasm]

4538. PAS chr4 0259 mature GLER COPI uncoating and fission Rer1p Ret2p Cop1p Sec27p Sec21p Bet1p
   PAS_chr4_0259_mature_COPI_G1 [cytoplasm] → PAS_chr4_0259_mature [endoplasmic reticulum]

4539. PAS_chr4_0259_mature_GLER3_final demand
   PAS_chr4_0259_mature [endoplasmic reticulum] → PAS_chr4_0259_folding [endoplasmic reticulum membrane]

4540. FCYTDESAT18_no_1_fwd_complex_formation
   PAS_chr4_0259_folding [endoplasmic reticulum membrane] → FCYTDESAT18_no_1_fwd_complex [cytoplasm]

4541. PAS_chr4_0264_Post_translation_PSTA_sec_BIP_NEFS_complex
   6 H2O [cytoplasm] + 6 ATP [cytoplasm] + PAS_chr4_0264_translocate_3 [cytoplasm] → 6 H+ [cytoplasm] + 6 Phosphate [cytoplasm] + 6 ADP [cytoplasm] + PAS_chr4_0264 [endoplasmic reticulum]

4542. PAS_chr4_0264_Signal peptidase
   H2O [cytoplasm] + PAS_chr4_0264_translocate_3 [cytoplasm] → PAS_chr4_0264 [endoplasmic reticulum] + PAS_chr4_0264_sp [endoplasmic reticulum]

4543. PAS_chr4_0264_export sp to cytosol
   PAS_chr4_0264_sp [endoplasmic reticulum] → PAS_chr4_0264_sp [cytoplasm]

4544. PAS_chr4_0264_ERADM_sec_Sbh1p_Sss1p_Ssh1p_Cdc48p_Ubx2p_Ufd1p_Npl4p_complex
   8 Ubiquitin_for_Transfer [cytoplasm] + PAS_chr4_0264_misf_G5 [endoplasmic reticulum] → 8 Ubiquitin [cytoplasm] + PAS_chr4_0264_misf_G6 [cytoplasm]

4545. PAS_chr4_0264_COPII_common_ERGLA_Sec12p_Sar1p_Sec23p_Sec24p_Erv29p COPII formation
   PAS_chr4_0264_COP_coated [endoplasmic reticulum] → PAS_chr4_0264_COP_coated [cytoplasm]

4546. PAS_chr4_0264_COPII_common_ERGLA_Ypt1p_Uso1p_bug1p_Bet3p_Bet5p_Trs20p_Trs23p_Trs31p_Trs33p COPII fusion
   H2O [cytoplasm] + GTP [cytoplasm] + PAS_chr4_0264_COP_coated [cytoplasm] → H+ [cytoplasm] + Phosphate [cytoplasm] + GDP [cytoplasm] + PAS_chr4_0264 [Golgi]

4547. PAS chr4 0264 mature GLER COPI formation Arf1p Gea2p Rer1p Erd2p Cop1p Sec26p Sec27p Sec21p Ret2p Sec28p Ret3p
   2 H2O [cytoplasm] + 2 GTP [cytoplasm] + PAS_chr4_0264_mature [Golgi] → 2 H+ [cytoplasm] + 2 Phosphate [cytoplasm] + 2 GDP [cytoplasm] + PAS_chr4_0264_mature_COPI_G1 [cytoplasm]

4548. PAS chr4 0264 mature GLER COPI uncoating and fission Rer1p Ret2p Cop1p Sec27p Sec21p Bet1p
   PAS_chr4_0264_mature_COPI_G1 [cytoplasm] → PAS_chr4_0264_mature [endoplasmic reticulum]

4549. PAS_chr4_0264_mature_GLER3_final demand
   PAS_chr4_0264_mature [endoplasmic reticulum] → PAS_chr4_0264_folding [endoplasmic reticulum membrane]

4550. DOLPPP_no_1_fwd_complex_formation
   PAS_chr4_0264_folding [endoplasmic reticulum membrane] → DOLPPP_no_1_fwd_complex [cytoplasm]

4551. Importing PAS_chr4_0269 into n
   PAS_chr4_0269_peptide [cytoplasm] → PAS_chr4_0269_peptide [nucleus]

4552. export PAS_chr4_0269 subunit from n
   PAS_chr4_0269_subunit [nucleus] → PAS_chr4_0269_subunit [cytoplasm]

4553. Importing PAS_chr4_0272 into m
   PAS_chr4_0272_peptide [cytoplasm] → PAS_chr4_0272_peptide [mitochondrion]

4554. export PAS_chr4_0272 subunit from m
   PAS_chr4_0272_subunit [mitochondrion] → PAS_chr4_0272_subunit [cytoplasm]

4555. PAS_chr4_0283_Post_translation_PSTA_sec_BIP_NEFS_complex
   5 H2O [cytoplasm] + 5 ATP [cytoplasm] + PAS_chr4_0283_translocate_3 [cytoplasm] → 5 H+ [cytoplasm] + 5 Phosphate [cytoplasm] + 5 ADP [cytoplasm] + PAS_chr4_0283 [endoplasmic reticulum]

4556. PAS_chr4_0283_Signal peptidase
   H2O [cytoplasm] + PAS_chr4_0283_translocate_3 [cytoplasm] → PAS_chr4_0283 [endoplasmic reticulum] + PAS_chr4_0283_sp [endoplasmic reticulum]

4557. PAS_chr4_0283_export sp to cytosol
   PAS_chr4_0283_sp [endoplasmic reticulum] → PAS_chr4_0283_sp [cytoplasm]

4558. PAS_chr4_0283_M9_Survaliancecplx formation of misfoled protein_Yos9p_Hrd1p_Hrd3p
   8 Ubiquitin_for_Transfer [cytoplasm] + PAS_chr4_0283_M9_misf_G5 [endoplasmic reticulum] → 8 Ubiquitin [cytoplasm] + PAS_chr4_0283_M9_misf_G6 [cytoplasm]

4559. PAS chr4 0283 M9 ERAD sec Dsk2p Rad23p Png1p Uba1p complex
   PAS_chr4_0283_M9_misf_G6 [cytoplasm] → 2 N-Acetyl-D-glucosamine 1-phosphate [cytoplasm] + 7 D-Mannose [endoplasmic reticulum] + PAS_chr4_0283_misfolding [cytoplasm]

4560. PAS_chr4_0283_M8_COPII_common_ERGLA_Sec12p_Sar1p_Sec23p_Sec24p_Erv29p COPII formation
   PAS_chr4_0283_M8_COP_coated [endoplasmic reticulum] → PAS_chr4_0283_M8_COP_coated [cytoplasm]

4561. PAS_chr4_0283_M8_COPII_common_ERGLA_Ypt1p_Uso1p_bug1p_Bet3p_Bet5p_Trs20p_Trs23p_Trs31p_Trs33p COPII fusion
   H2O [cytoplasm] + GTP [cytoplasm] + PAS_chr4_0283_M8_COP_coated [cytoplasm] → H+ [cytoplasm] + Phosphate [cytoplasm] + GDP [cytoplasm] + PAS_chr4_0283_M8 [Golgi]

4562. PAS chr4 0283 M8 GNG G4 mature transportFromGolgiToOthercompartment
   PAS_chr4_0283_M8_GNG_G4_mature [Golgi] → PAS_chr4_0283_folding [mitochondrion]

4563. PAS_chr4_0284_Post_translation_PSTA_sec_BIP_NEFS_complex
   3 H2O [cytoplasm] + 3 ATP [cytoplasm] + PAS_chr4_0284_translocate_3 [cytoplasm] → 3 H+ [cytoplasm] + 3 Phosphate [cytoplasm] + 3 ADP [cytoplasm] + PAS_chr4_0284 [endoplasmic reticulum]

4564. PAS_chr4_0284_Signal peptidase
   H2O [cytoplasm] + PAS_chr4_0284_translocate_3 [cytoplasm] → PAS_chr4_0284 [endoplasmic reticulum] + PAS_chr4_0284_sp [endoplasmic reticulum]

4565. PAS_chr4_0284_export sp to cytosol
   PAS_chr4_0284_sp [endoplasmic reticulum] → PAS_chr4_0284_sp [cytoplasm]

4566. PAS_chr4_0284_DSB_Survaliancecplx formation of misfoled protein_Yos9p_Hrd1p_Hrd3p
   8 Ubiquitin_for_Transfer [cytoplasm] + PAS_chr4_0284_DSB_misf_G5 [endoplasmic reticulum] → 8 Ubiquitin [cytoplasm] + PAS_chr4_0284_DSB_misf_G6 [cytoplasm]

4567. PAS_chr4_0284_DSB_COPII_common_ERGLA_Sec12p_Sar1p_Sec23p_Sec24p_Erv29p COPII formation
   PAS_chr4_0284_DSB_COP_coated [endoplasmic reticulum] → PAS_chr4_0284_DSB_COP_coated [cytoplasm]

4568. PAS_chr4_0284_DSB_COPII_common_ERGLA_Ypt1p_Uso1p_Bet3p_Bet5p_Trs20p_Trs23p_Trs31p_Trs33p COPII fusion
   H2O [cytoplasm] + GTP [cytoplasm] + PAS_chr4_0284_DSB_COP_coated [cytoplasm] → H+ [cytoplasm] + Phosphate [cytoplasm] + GDP [cytoplasm] + PAS_chr4_0284_DSB [Golgi]

4569. PAS chr4 0284 DSB mature transportFromGolgiToOthercompartment
   PAS_chr4_0284_DSB_mature [Golgi] → PAS_chr4_0284_folding [cytoplasm]

4570. PAS_chr4_0287_Post_translation_PSTA_sec_BIP_NEFS_complex
   15 H2O [cytoplasm] + 15 ATP [cytoplasm] + PAS_chr4_0287_translocate_3 [cytoplasm] → 15 H+ [cytoplasm] + 15 Phosphate [cytoplasm] + 15 ADP [cytoplasm] + PAS_chr4_0287 [endoplasmic reticulum]

4571. PAS_chr4_0287_Signal peptidase
   H2O [cytoplasm] + PAS_chr4_0287_translocate_3 [cytoplasm] → PAS_chr4_0287 [endoplasmic reticulum] + PAS_chr4_0287_sp [endoplasmic reticulum]

4572. PAS_chr4_0287_export sp to cytosol
   PAS_chr4_0287_sp [endoplasmic reticulum] → PAS_chr4_0287_sp [cytoplasm]

4573. PAS_chr4_0287_M9_Survaliancecplx formation of misfoled protein_Yos9p_Hrd1p_Hrd3p
   8 Ubiquitin_for_Transfer [cytoplasm] + PAS_chr4_0287_M9_misf_G5 [endoplasmic reticulum] → 8 Ubiquitin [cytoplasm] + PAS_chr4_0287_M9_misf_G6 [cytoplasm]

4574. PAS chr4 0287 M9 ERAD sec Dsk2p Rad23p Png1p Uba1p complex
   PAS_chr4_0287_M9_misf_G6 [cytoplasm] → 2 N-Acetyl-D-glucosamine 1-phosphate [cytoplasm] + 7 D-Mannose [endoplasmic reticulum] + PAS_chr4_0287_misfolding [cytoplasm]

4575. PAS_chr4_0287_M8_COPII_common_ERGLA_Sec12p_Sar1p_Sec23p_Sec24p_Erv29p COPII formation
   PAS_chr4_0287_M8_COP_coated [endoplasmic reticulum] → PAS_chr4_0287_M8_COP_coated [cytoplasm]

4576. PAS_chr4_0287_M8_COPII_common_ERGLA_Ypt1p_Uso1p_bug1p_Bet3p_Bet5p_Trs20p_Trs23p_Trs31p_Trs33p COPII fusion
   H2O [cytoplasm] + GTP [cytoplasm] + PAS_chr4_0287_M8_COP_coated [cytoplasm] → H+ [cytoplasm] + Phosphate [cytoplasm] + GDP [cytoplasm] + PAS_chr4_0287_M8 [Golgi]

4577. PAS chr4 0287 M8 GNG G4 mature LDSV Arf1p Sec3p Sec5p Sec6p Sec8p Sec10p Sec15p Exo70p Exo84p Sec4p Chc1p Clc1p
   H2O [cytoplasm] + GTP [cytoplasm] + PAS_chr4_0287_M8_GNG_G4_mature [Golgi] → H+ [cytoplasm] + Phosphate [cytoplasm] + GDP [cytoplasm] + PAS_chr4_0287_folding [cell envelope]

4578. ALAt2r_no_1_fwd_complex_formation
   PAS_chr4_0287_folding [cell envelope] → ALAt2r_no_1_fwd_complex [cytoplasm]

4579. ALAt2r_no_1_rvs_complex_formation
   PAS_chr4_0287_folding [cell envelope] → ALAt2r_no_1_rvs_complex [cytoplasm]

4580. ASNt2r_no_1_fwd_complex_formation
   PAS_chr4_0287_folding [cell envelope] → ASNt2r_no_1_fwd_complex [cytoplasm]

4581. ASNt2r_no_1_rvs_complex_formation
   PAS_chr4_0287_folding [cell envelope] → ASNt2r_no_1_rvs_complex [cytoplasm]

4582. ASPt2r_no_1_fwd_complex_formation
   PAS_chr4_0287_folding [cell envelope] → ASPt2r_no_1_fwd_complex [cytoplasm]

4583. ASPt2r_no_1_rvs_complex_formation
   PAS_chr4_0287_folding [cell envelope] → ASPt2r_no_1_rvs_complex [cytoplasm]

4584. GLNt2r_no_1_fwd_complex_formation
   PAS_chr4_0287_folding [cell envelope] → GLNt2r_no_1_fwd_complex [cytoplasm]

4585. GLNt2r_no_1_rvs_complex_formation
   PAS_chr4_0287_folding [cell envelope] → GLNt2r_no_1_rvs_complex [cytoplasm]

4586. GLUt2r_no_1_fwd_complex_formation
   PAS_chr4_0287_folding [cell envelope] → GLUt2r_no_1_fwd_complex [cytoplasm]

4587. GLUt2r_no_1_rvs_complex_formation
   PAS_chr4_0287_folding [cell envelope] → GLUt2r_no_1_rvs_complex [cytoplasm]

4588. GLYt2r_no_1_fwd_complex_formation
   PAS_chr4_0287_folding [cell envelope] → GLYt2r_no_1_fwd_complex [cytoplasm]

4589. GLYt2r_no_1_rvs_complex_formation
   PAS_chr4_0287_folding [cell envelope] → GLYt2r_no_1_rvs_complex [cytoplasm]

4590. SERt2r_no_1_fwd_complex_formation
   PAS_chr4_0287_folding [cell envelope] → SERt2r_no_1_fwd_complex [cytoplasm]

4591. SERt2r_no_1_rvs_complex_formation
   PAS_chr4_0287_folding [cell envelope] → SERt2r_no_1_rvs_complex [cytoplasm]

4592. Importing PAS_chr4_0302 into n
   PAS_chr4_0302_peptide [cytoplasm] → PAS_chr4_0302_peptide [nucleus]

4593. export PAS_chr4_0302 subunit from n
   PAS_chr4_0302_subunit [nucleus] → PAS_chr4_0302_subunit [cytoplasm]

4594. Importing PAS_chr4_0311 into m
   PAS_chr4_0311_peptide [cytoplasm] → PAS_chr4_0311_peptide [mitochondrion]

4595. export PAS_chr4_0311 subunit from m
   PAS_chr4_0311_subunit [mitochondrion] → PAS_chr4_0311_subunit [cytoplasm]

4596. Importing PAS_chr4_0323 into n
   PAS_chr4_0323_peptide [cytoplasm] → PAS_chr4_0323_peptide [nucleus]

Subsystem: Transport